A KEGG organism pathway
Organism: Sulfurimonas paralvinellae (Prokaryotes > Bacteria > Campylobacterota > Sulfurimonas) (part 1 of 2)
The steps and any description are KEGG's general ones. This genome's genes are matched to them by orthology.

[Reaction sequence 1]
1. Pyruvate <=> (S)-2-Acetolactate. (S)-2-Acetolactate + CO2 <=> 2 Pyruvate (R00226, EC 2.2.1.6). Catalysed by acetolactate synthase I/II/III large subunit: FM071_05305; acetolactate synthase I/III small subunit: ilvN (FM071_05300).
2. (S)-2-Acetolactate <=> 3-Hydroxy-3-methyl-2-oxobutanoic acid (R05071, EC 1.1.1.86). Catalysed by ketol-acid reductoisomerase: ilvC (FM071_07935).
3. 3-Hydroxy-3-methyl-2-oxobutanoic acid <=> (R)-2,3-Dihydroxy-3-methylbutanoate. (R)-2,3-Dihydroxy-3-methylbutanoate + NADP+ <=> 3-Hydroxy-3-methyl-2-oxobutanoic acid + NADPH + H+ (R04440, EC 1.1.1.86). Catalysed by ketol-acid reductoisomerase: ilvC.
* Alternative to steps 2-3: (S)-2-Acetolactate => (R)-2,3-Dihydroxy-3-methylbutanoate. (R)-2,3-Dihydroxy-3-methylbutanoate + NADP+ <=> (S)-2-Acetolactate + NADPH + H+ (R04439, EC 1.1.1.86). Catalysed by ketol-acid reductoisomerase: ilvC.
4. (R)-2,3-Dihydroxy-3-methylbutanoate <=> 3-Methyl-2-oxobutanoic acid. (R)-2,3-Dihydroxy-3-methylbutanoate <=> 3-Methyl-2-oxobutanoic acid + H2O (R04441, EC 4.2.1.9). Catalysed by dihydroxy-acid dehydratase: ilvD (FM071_09600).
5. 3-Methyl-2-oxobutanoic acid <=> L-Valine. L-Valine + 2-Oxoglutarate <=> 3-Methyl-2-oxobutanoic acid + L-Glutamate (R01214, EC 2.6.1.42). Catalysed by branched-chain amino acid aminotransferase: FM071_08850.
6. New starting compound: 2-Oxobutanoate <=> (S)-2-Aceto-2-hydroxybutanoate. Pyruvate + 2-Oxobutanoate <=> (S)-2-Aceto-2-hydroxybutanoate + CO2 (R08648, EC 2.2.1.6). Catalysed by acetolactate synthase I/II/III large subunit: FM071_05305; acetolactate synthase I/III small subunit: ilvN.
7. (S)-2-Aceto-2-hydroxybutanoate <=> (R)-3-Hydroxy-3-methyl-2-oxopentanoate (R05069, EC 1.1.1.86). Catalysed by ketol-acid reductoisomerase: ilvC.
8. (R)-3-Hydroxy-3-methyl-2-oxopentanoate <=> (R)-2,3-Dihydroxy-3-methylpentanoate. (R)-2,3-Dihydroxy-3-methylpentanoate + NADP+ <=> (R)-3-Hydroxy-3-methyl-2-oxopentanoate + NADPH + H+ (R05068, EC 1.1.1.86). Catalysed by ketol-acid reductoisomerase: ilvC.
9. (R)-2,3-Dihydroxy-3-methylpentanoate <=> (S)-3-Methyl-2-oxopentanoic acid. (R)-2,3-Dihydroxy-3-methylpentanoate <=> (S)-3-Methyl-2-oxopentanoic acid + H2O (R05070, EC 4.2.1.9). Catalysed by dihydroxy-acid dehydratase: ilvD.
10. (S)-3-Methyl-2-oxopentanoic acid <=> L-Isoleucine. L-Isoleucine + 2-Oxoglutarate <=> (S)-3-Methyl-2-oxopentanoic acid + L-Glutamate (R02199, EC 2.6.1.42). Catalysed by branched-chain amino acid aminotransferase: FM071_08850.

[Reaction sequence 2]
1. 5-Phospho-alpha-D-ribose 1-diphosphate <=> 1-(5-Phospho-D-ribosyl)-ATP. 1-(5-Phospho-D-ribosyl)-ATP + Diphosphate <=> ATP + 5-Phospho-alpha-D-ribose 1-diphosphate (R01071, EC 2.4.2.17). Catalysed by ATP phosphoribosyltransferase: FM071_04020.
2. 1-(5-Phospho-D-ribosyl)-ATP <=> Phosphoribosyl-AMP. 1-(5-Phospho-D-ribosyl)-ATP + H2O <=> Phosphoribosyl-AMP + Diphosphate (R04035, EC 3.6.1.31). Catalysed by phosphoribosyl-AMP cyclohydrolase / phosphoribosyl-ATP pyrophosphohydrolase: FM071_08840.
3. Phosphoribosyl-AMP <=> 5-(5-Phospho-D-ribosylaminoformimino)-1-(5-phosphoribosyl)-imidazole-4-carboxamide. Phosphoribosyl-AMP + H2O <=> 5-(5-Phospho-D-ribosylaminoformimino)-1-(5-phosphoribosyl)-imidazole-4-carboxamide (R04037, EC 3.5.4.19). Catalysed by phosphoribosyl-AMP cyclohydrolase / phosphoribosyl-ATP pyrophosphohydrolase: FM071_08840.
4. 5-(5-Phospho-D-ribosylaminoformimino)-1-(5-phosphoribosyl)-imidazole-4-carboxamide <=> N-(5'-Phospho-D-1'-ribulosylformimino)-5-amino-1-(5''-phospho-D-ribosyl)-4-imidazolecarboxamide (R04640, EC 5.3.1.16). Catalysed by phosphoribosylformimino-5-aminoimidazole carboxamide ribotide isomerase: hisA (FM071_08225).
5. N-(5'-Phospho-D-1'-ribulosylformimino)-5-amino-1-(5''-phospho-D-ribosyl)-4-imidazolecarboxamide <=> D-erythro-1-(Imidazol-4-yl)glycerol 3-phosphate. N-(5'-Phospho-D-1'-ribulosylformimino)-5-amino-1-(5''-phospho-D-ribosyl)-4-imidazolecarboxamide + L-Glutamine <=> D-erythro-1-(Imidazol-4-yl)glycerol 3-phosphate + 1-(5'-Phosphoribosyl)-5-amino-4-imidazolecarboxamide + L-Glutamate (R04558, EC 4.3.2.10). Catalysed by imidazole glycerol-phosphate synthase subunit HisF: hisF (FM071_10280); imidazole glycerol-phosphate synthase subunit HisH: hisH (FM071_08230).
6. D-erythro-1-(Imidazol-4-yl)glycerol 3-phosphate <=> 3-(Imidazol-4-yl)-2-oxopropyl phosphate. D-erythro-1-(Imidazol-4-yl)glycerol 3-phosphate <=> 3-(Imidazol-4-yl)-2-oxopropyl phosphate + H2O (R03457, EC 4.2.1.19). Catalysed by imidazoleglycerol-phosphate dehydratase: hisB (FM071_04935).
7. 3-(Imidazol-4-yl)-2-oxopropyl phosphate <=> L-Histidinol phosphate. L-Histidinol phosphate + 2-Oxoglutarate <=> 3-(Imidazol-4-yl)-2-oxopropyl phosphate + L-Glutamate (R03243, EC 2.6.1.9). Catalysed by histidinol-phosphate aminotransferase: FM071_07870.
8. L-Histidinol phosphate <=> L-Histidinol. L-Histidinol phosphate + H2O <=> L-Histidinol + Orthophosphate (R03013, EC 3.1.3.15). Catalysed by histidinol-phosphatase (PHP family): FM071_08675.
9. L-Histidinol <=> L-Histidinal. L-Histidinol + NAD+ <=> L-Histidinal + NADH + H+ (R03012, EC 1.1.1.23). Catalysed by histidinol dehydrogenase: hisD (FM071_07740).
10. L-Histidinal <=> L-Histidine. L-Histidinal + H2O + NAD+ <=> L-Histidine + NADH + H+ (R01163, EC 1.1.1.23). Catalysed by histidinol dehydrogenase: hisD.

[Reaction sequence 3]
1. L-Glutamate <=> L-Glutamyl-tRNA(Glu). tRNA(Glu) + L-Glutamate + ATP <=> L-Glutamyl-tRNA(Glu) + Diphosphate + AMP (R05578, EC 6.1.1.17). Catalysed by glutamyl-tRNA synthetase: FM071_05080, FM071_09755.
2. L-Glutamyl-tRNA(Glu) <=> (S)-4-Amino-5-oxopentanoate. L-Glutamyl-tRNA(Glu) + NADPH + H+ <=> (S)-4-Amino-5-oxopentanoate + tRNA(Glu) + NADP+ (R04109, EC 1.2.1.70). Catalysed by glutamyl-tRNA reductase: FM071_03840.
3. (S)-4-Amino-5-oxopentanoate <=> 5-Aminolevulinate. 5-Aminolevulinate <=> (S)-4-Amino-5-oxopentanoate (R02272, EC 5.4.3.8). Catalysed by glutamate-1-semialdehyde 2,1-aminomutase: hemL (FM071_04735).
4. 5-Aminolevulinate <=> Porphobilinogen. 2 5-Aminolevulinate <=> Porphobilinogen + 2 H2O (R00036, EC 4.2.1.24). Catalysed by porphobilinogen synthase: hemB (FM071_01490).
5. Porphobilinogen <=> Hydroxymethylbilane. 4 Porphobilinogen + H2O <=> Hydroxymethylbilane + 4 Ammonia (R00084, EC 2.5.1.61). Catalysed by hydroxymethylbilane synthase: hemC (FM071_03860).
6. Hydroxymethylbilane <=> Uroporphyrinogen III. Hydroxymethylbilane <=> Uroporphyrinogen III + H2O (R03165, EC 4.2.1.75). Catalysed by uroporphyrinogen-III synthase: FM071_08545.
7. Uroporphyrinogen III <=> Coproporphyrinogen III. Uroporphyrinogen III <=> Coproporphyrinogen III + 4 CO2 (R03197, EC 4.1.1.37). Catalysed by uroporphyrinogen decarboxylase: FM071_02640.
8. Coproporphyrinogen III <=> Protoporphyrinogen IX. Coproporphyrinogen III + Oxygen <=> Protoporphyrinogen IX + 2 CO2 + 2 H2O (R03220, EC 1.3.3.3). Catalysed by coproporphyrinogen III oxidase: FM071_03725. Alternatively: Coproporphyrinogen III + 2 S-Adenosyl-L-methionine <=> Protoporphyrinogen IX + 2 CO2 + 2 L-Methionine + 2 5'-Deoxyadenosine (R06895, EC 1.3.98.3). Catalysed by oxygen-independent coproporphyrinogen III oxidase: hemN (FM071_07315).
9. Protoporphyrinogen IX => Protoporphyrin. Protoporphyrinogen IX + 3 Acceptor <=> Protoporphyrin + 3 Reduced acceptor (R12605, EC 1.3.99.-). Catalysed by protoporphyrinogen IX oxidase: hemJ (FM071_01520).
10. Protoporphyrin <=> Heme. Protoporphyrin + Fe2+ <=> Heme + 2 H+ (R00310, EC 4.98.1.1). Catalysed by protoporphyrin/coproporphyrin ferrochelatase: FM071_04265.

[Reaction sequence 4 (genes listed for only part of it)]
1. GTP <=> 2,5-Diamino-6-(5-phospho-D-ribosylamino)pyrimidin-4(3H)-one. GTP + 4 H2O <=> Formate + 2,5-Diamino-6-(5-phospho-D-ribosylamino)pyrimidin-4(3H)-one + 2 Orthophosphate (R00425, EC 3.5.4.25). Catalysed by GTP cyclohydrolase II: ribA (FM071_01485); 3,4-dihydroxy 2-butanone 4-phosphate synthase / GTP cyclohydrolase II: FM071_05805.
2. 2,5-Diamino-6-(5-phospho-D-ribosylamino)pyrimidin-4(3H)-one <=> 5-Amino-6-(5'-phosphoribosylamino)uracil. 2,5-Diamino-6-(5-phospho-D-ribosylamino)pyrimidin-4(3H)-one + H2O <=> 5-Amino-6-(5'-phosphoribosylamino)uracil + Ammonia (R03459, EC 3.5.4.26). Catalysed by diaminohydroxyphosphoribosylaminopyrimidine deaminase / 5-amino-6-(5-phosphoribosylamino)uracil reductase: ribD (FM071_02855).
3. 5-Amino-6-(5'-phosphoribosylamino)uracil <=> 5-Amino-6-(5'-phospho-D-ribitylamino)uracil. 5-Amino-6-(5'-phospho-D-ribitylamino)uracil + NADP+ <=> 5-Amino-6-(5'-phosphoribosylamino)uracil + NADPH + H+ (R03458, EC 1.1.1.193). Catalysed by diaminohydroxyphosphoribosylaminopyrimidine deaminase / 5-amino-6-(5-phosphoribosylamino)uracil reductase: ribD.
4. 5-Amino-6-(5'-phospho-D-ribitylamino)uracil <=> 5-Amino-6-(1-D-ribitylamino)uracil. Reaction R07280. No gene is listed for this step.
5. New starting compound: D-Ribulose 5-phosphate <=> L-3,4-Dihydroxybutan-2-one 4-phosphate. D-Ribulose 5-phosphate <=> L-3,4-Dihydroxybutan-2-one 4-phosphate + Formate (R07281, EC 4.1.99.12). Catalysed by 3,4-dihydroxy 2-butanone 4-phosphate synthase / GTP cyclohydrolase II: FM071_05805.
6. 5-Amino-6-(1-D-ribitylamino)uracil + L-3,4-Dihydroxybutan-2-one 4-phosphate <=> 6,7-Dimethyl-8-(D-ribityl)lumazine. 5-Amino-6-(1-D-ribitylamino)uracil + L-3,4-Dihydroxybutan-2-one 4-phosphate <=> 6,7-Dimethyl-8-(D-ribityl)lumazine + 2 H2O + Orthophosphate (R04457, EC 2.5.1.78). Catalysed by 6,7-dimethyl-8-ribityllumazine synthase: FM071_01560.
7. 6,7-Dimethyl-8-(D-ribityl)lumazine <=> Riboflavin. 2 6,7-Dimethyl-8-(D-ribityl)lumazine <=> Riboflavin + 5-Amino-6-(1-D-ribitylamino)uracil (R00066, EC 2.5.1.9). Catalysed by riboflavin synthase: ribE (FM071_09255).
8. Riboflavin <=> FMN. ATP + Riboflavin <=> ADP + FMN (R00549, EC 2.7.1.26). Catalysed by riboflavin kinase / FMN adenylyltransferase: FM071_03740.
9. FMN <=> FAD. ATP + FMN <=> Diphosphate + FAD (R00161, EC 2.7.7.2). Catalysed by riboflavin kinase / FMN adenylyltransferase: FM071_03740.

[Reaction sequence 5]
1. Phosphoenolpyruvate + D-Erythrose 4-phosphate <=> 2-Dehydro-3-deoxy-D-arabino-heptonate 7-phosphate. Phosphoenolpyruvate + D-Erythrose 4-phosphate + H2O <=> 2-Dehydro-3-deoxy-D-arabino-heptonate 7-phosphate + Orthophosphate (R01826, EC 2.5.1.54). Catalysed by 3-deoxy-7-phosphoheptulonate synthase: FM071_06560.
2. 2-Dehydro-3-deoxy-D-arabino-heptonate 7-phosphate <=> 3-Dehydroquinate. 2-Dehydro-3-deoxy-D-arabino-heptonate 7-phosphate <=> 3-Dehydroquinate + Orthophosphate (R03083, EC 4.2.3.4). Catalysed by 3-dehydroquinate synthase: FM071_04510.
3. 3-Dehydroquinate <=> 3-Dehydroshikimate. 3-Dehydroquinate <=> 3-Dehydroshikimate + H2O (R03084, EC 4.2.1.10). Catalysed by 3-dehydroquinate dehydratase II: aroQ (FM071_02885).
4. 3-Dehydroshikimate <=> Shikimate. Shikimate + NADP+ <=> 3-Dehydroshikimate + NADPH + H+ (R02413, EC 1.1.1.25). Catalysed by shikimate dehydrogenase: FM071_06615.
5. Shikimate <=> Shikimate 3-phosphate. ATP + Shikimate <=> ADP + Shikimate 3-phosphate (R02412, EC 2.7.1.71). Catalysed by shikimate kinase: FM071_07750.
6. Shikimate 3-phosphate <=> 5-O-(1-Carboxyvinyl)-3-phosphoshikimate. Phosphoenolpyruvate + Shikimate 3-phosphate <=> Orthophosphate + 5-O-(1-Carboxyvinyl)-3-phosphoshikimate (R03460, EC 2.5.1.19). Catalysed by 3-phosphoshikimate 1-carboxyvinyltransferase: aroA (FM071_03905).
7. 5-O-(1-Carboxyvinyl)-3-phosphoshikimate <=> Chorismate. 5-O-(1-Carboxyvinyl)-3-phosphoshikimate <=> Chorismate + Orthophosphate (R01714, EC 4.2.3.5). Catalysed by chorismate synthase: aroC (FM071_10045).

[Reaction sequence 6]
1. Chorismate <=> Anthranilate. Chorismate + Ammonia <=> Anthranilate + Pyruvate + H2O (R00985, EC 4.1.3.27). Catalysed by anthranilate synthase component I: FM071_06610; anthranilate synthase component II: FM071_07500. Alternatively: Chorismate + L-Glutamine <=> Anthranilate + Pyruvate + L-Glutamate (R00986, EC 4.1.3.27). Catalysed by anthranilate synthase component I: FM071_06610; anthranilate synthase component II: FM071_07500.
2. Anthranilate <=> N-(5-Phospho-D-ribosyl)anthranilate. N-(5-Phospho-D-ribosyl)anthranilate + Diphosphate <=> Anthranilate + 5-Phospho-alpha-D-ribose 1-diphosphate (R01073, EC 2.4.2.18). Catalysed by anthranilate phosphoribosyltransferase: trpD (FM071_05395).
3. N-(5-Phospho-D-ribosyl)anthranilate <=> 1-(2-Carboxyphenylamino)-1-deoxy-D-ribulose 5-phosphate (R03509, EC 5.3.1.24). Catalysed by phosphoribosylanthranilate isomerase: FM071_02105.
4. 1-(2-Carboxyphenylamino)-1-deoxy-D-ribulose 5-phosphate <=> Indoleglycerol phosphate. 1-(2-Carboxyphenylamino)-1-deoxy-D-ribulose 5-phosphate <=> Indoleglycerol phosphate + CO2 + H2O (R03508, EC 4.1.1.48). Catalysed by indole-3-glycerol phosphate synthase: trpC (FM071_03125).
5. Indoleglycerol phosphate <=> L-Tryptophan. L-Serine + Indoleglycerol phosphate <=> L-Tryptophan + D-Glyceraldehyde 3-phosphate + H2O (R02722, EC 4.2.1.20). Catalysed by tryptophan synthase alpha chain: trpA (FM071_08270); tryptophan synthase beta chain: trpB (FM071_04640).

[Reaction sequence 7]
1. L-Aspartate <=> 4-Phospho-L-aspartate. ATP + L-Aspartate <=> ADP + 4-Phospho-L-aspartate (R00480, EC 2.7.2.4). Catalysed by aspartate kinase: FM071_08105.
2. 4-Phospho-L-aspartate <=> L-Aspartate 4-semialdehyde. L-Aspartate 4-semialdehyde + Orthophosphate + NADP+ <=> 4-Phospho-L-aspartate + NADPH + H+ (R02291, EC 1.2.1.11). Catalysed by aspartate-semialdehyde dehydrogenase: FM071_02650.
3. L-Aspartate 4-semialdehyde <=> L-Homoserine. L-Homoserine + NAD+ <=> L-Aspartate 4-semialdehyde + NADH + H+ (R01773, EC 1.1.1.3). Catalysed by homoserine dehydrogenase: FM071_09060. Alternatively: L-Homoserine + NADP+ <=> L-Aspartate 4-semialdehyde + NADPH + H+ (R01775, EC 1.1.1.3). Catalysed by homoserine dehydrogenase: FM071_09060.
4. L-Homoserine <=> O-Phospho-L-homoserine. ATP + L-Homoserine <=> ADP + O-Phospho-L-homoserine (R01771, EC 2.7.1.39). Catalysed by homoserine kinase: FM071_02830.
5. O-Phospho-L-homoserine <=> L-Threonine. O-Phospho-L-homoserine + H2O <=> L-Threonine + Orthophosphate (R01466, EC 4.2.3.1). Catalysed by threonine synthase: FM071_03395.

[Reaction sequence 8]
1. L-Valine <=> 3-Methyl-2-oxobutanoic acid. Reaction R01214 (FM071_08850), as in step 5 of reaction sequence 1.
2. 3-Methyl-2-oxobutanoic acid <=> 2-Dehydropantoate. 5,10-Methylenetetrahydrofolate + 3-Methyl-2-oxobutanoic acid + H2O <=> Tetrahydrofolate + 2-Dehydropantoate (R01226, EC 2.1.2.11). Catalysed by 3-methyl-2-oxobutanoate hydroxymethyltransferase: panB (FM071_08260).
3. 2-Dehydropantoate <=> (R)-Pantoate. (R)-Pantoate + NADP+ <=> 2-Dehydropantoate + NADPH + H+ (R02472, EC 1.1.1.169). Catalysed by 2-dehydropantoate 2-reductase: FM071_00565.
4. New starting compound: L-Aspartate <=> beta-Alanine. L-Aspartate <=> beta-Alanine + CO2 (R00489, EC 4.1.1.11). Catalysed by aspartate 1-decarboxylase: FM071_01180.
5. (R)-Pantoate + beta-Alanine <=> Pantothenate. ATP + (R)-Pantoate + beta-Alanine <=> AMP + Diphosphate + Pantothenate (R02473, EC 6.3.2.1). Catalysed by pantoate--beta-alanine ligase: FM071_01350.

[Reaction sequence 9]
1. 3-Methyl-2-oxobutanoic acid + Acetyl-CoA <=> alpha-Isopropylmalate. alpha-Isopropylmalate + CoA <=> Acetyl-CoA + 3-Methyl-2-oxobutanoic acid + H2O (R01213, EC 2.3.3.13). Catalysed by 2-isopropylmalate synthase: leuA (FM071_08905).
2. alpha-Isopropylmalate <=> (2R,3S)-3-Isopropylmalate. alpha-Isopropylmalate <=> 2-Isopropylmaleate + H2O (R03968, EC 4.2.1.33). Catalysed by 3-isopropylmalate/(R)-2-methylmalate dehydratase large subunit: FM071_09970; 3-isopropylmalate/(R)-2-methylmalate dehydratase small subunit: FM071_04780. Then: (2R,3S)-3-Isopropylmalate <=> 2-Isopropylmaleate + H2O (R04001, EC 4.2.1.33). Catalysed by 3-isopropylmalate/(R)-2-methylmalate dehydratase large subunit: FM071_09970; 3-isopropylmalate/(R)-2-methylmalate dehydratase small subunit: FM071_04780.
3. (2R,3S)-3-Isopropylmalate => 4-Methyl-2-oxopentanoate. (2R,3S)-3-Isopropylmalate + NAD+ <=> (2S)-2-Isopropyl-3-oxosuccinate + NADH + H+ (R04426, EC 1.1.1.85). Catalysed by 3-isopropylmalate dehydrogenase: leuB (FM071_04785). Then: 4-Methyl-2-oxopentanoate + CO2 <=> (2S)-2-Isopropyl-3-oxosuccinate (R01652). Non-enzymatic.

[Reaction sequence 10]
1. L-Serine <=> O-Acetyl-L-serine. L-Serine + Acetyl-CoA <=> O-Acetyl-L-serine + CoA (R00586, EC 2.3.1.30). Catalysed by serine O-acetyltransferase: cysE (FM071_05280).
2. O-Acetyl-L-serine + Hydrogen sulfide <=> L-Cysteine. O-Acetyl-L-serine + Hydrogen sulfide <=> L-Cysteine + Acetate (R00897, EC 2.5.1.47). Catalysed by cysteine synthase: cysK (FM071_08490).

[Reaction sequence 11 (genes listed for only part of it)]
1. D-Glyceraldehyde 3-phosphate + Pyruvate <=> 1-Deoxy-D-xylulose 5-phosphate. Pyruvate + D-Glyceraldehyde 3-phosphate <=> 1-Deoxy-D-xylulose 5-phosphate + CO2 (R05636, EC 2.2.1.7). Catalysed by 1-deoxy-D-xylulose-5-phosphate synthase: FM071_07850.
2. 1-Deoxy-D-xylulose 5-phosphate <=> 2-C-Methyl-D-erythritol 4-phosphate. 2-C-Methyl-D-erythritol 4-phosphate + NADP+ <=> 1-Deoxy-D-xylulose 5-phosphate + NADPH + H+ (R05688, EC 1.1.1.267). Catalysed by 1-deoxy-D-xylulose-5-phosphate reductoisomerase: FM071_00475.
3. 2-C-Methyl-D-erythritol 4-phosphate <=> 4-(Cytidine 5'-diphospho)-2-C-methyl-D-erythritol. 2-C-Methyl-D-erythritol 4-phosphate + CTP <=> 4-(Cytidine 5'-diphospho)-2-C-methyl-D-erythritol + Diphosphate (R05633, EC 2.7.7.60). Catalysed by 2-C-methyl-D-erythritol 4-phosphate cytidylyltransferase / 2-C-methyl-D-erythritol 2,4-cyclodiphosphate synthase: FM071_07170.
4. 4-(Cytidine 5'-diphospho)-2-C-methyl-D-erythritol <=> 2-Phospho-4-(cytidine 5'-diphospho)-2-C-methyl-D-erythritol. 4-(Cytidine 5'-diphospho)-2-C-methyl-D-erythritol + ATP <=> 2-Phospho-4-(cytidine 5'-diphospho)-2-C-methyl-D-erythritol + ADP (R05634, EC 2.7.1.148). Catalysed by 4-diphosphocytidyl-2-C-methyl-D-erythritol kinase: FM071_08455.
5. 2-Phospho-4-(cytidine 5'-diphospho)-2-C-methyl-D-erythritol <=> 2-C-Methyl-D-erythritol 2,4-cyclodiphosphate. 2-Phospho-4-(cytidine 5'-diphospho)-2-C-methyl-D-erythritol <=> 2-C-Methyl-D-erythritol 2,4-cyclodiphosphate + CMP (R05637, EC 4.6.1.12). Catalysed by 2-C-methyl-D-erythritol 4-phosphate cytidylyltransferase / 2-C-methyl-D-erythritol 2,4-cyclodiphosphate synthase: FM071_07170.
6. 2-C-Methyl-D-erythritol 2,4-cyclodiphosphate <=> 1-Hydroxy-2-methyl-2-butenyl 4-diphosphate. 2-C-Methyl-D-erythritol 2,4-cyclodiphosphate + 2 Reduced ferredoxin <=> 1-Hydroxy-2-methyl-2-butenyl 4-diphosphate + H2O + 2 Oxidized ferredoxin (R08689, EC 1.17.7.1). Catalysed by (E)-4-hydroxy-3-methylbut-2-enyl-diphosphate synthase: ispG (FM071_01425). Alternatively: 1-Hydroxy-2-methyl-2-butenyl 4-diphosphate + H2O + Oxidized flavodoxin <=> 2-C-Methyl-D-erythritol 2,4-cyclodiphosphate + Reduced flavodoxin (R10859, EC 1.17.7.3). Catalysed by (E)-4-hydroxy-3-methylbut-2-enyl-diphosphate synthase: ispG.
7. 1-Hydroxy-2-methyl-2-butenyl 4-diphosphate <=> Isopentenyl diphosphate. 1-Hydroxy-2-methyl-2-butenyl 4-diphosphate + 2 Reduced ferredoxin + 2 H+ <=> Isopentenyl diphosphate + 2 Oxidized ferredoxin + H2O (R05884, EC 1.17.7.4). Catalysed by 4-hydroxy-3-methylbut-2-en-1-yl diphosphate reductase: FM071_03910.
8. Isopentenyl diphosphate <=> Dimethylallyl diphosphate. Reaction R01123. No gene is listed for this step.

[Reaction sequence 12 (genes listed for only part of it)]
1. L-Aspartate <=> 4-Phospho-L-aspartate. Reaction R00480 (FM071_08105), as in step 1 of reaction sequence 7.
2. 4-Phospho-L-aspartate <=> L-Aspartate 4-semialdehyde. Reaction R02291 (FM071_02650), as in step 2 of reaction sequence 7.
3. L-Aspartate 4-semialdehyde <=> (2S,4S)-4-Hydroxy-2,3,4,5-tetrahydrodipicolinate. L-Aspartate 4-semialdehyde + Pyruvate <=> (2S,4S)-4-Hydroxy-2,3,4,5-tetrahydrodipicolinate + H2O (R10147, EC 4.3.3.7). Catalysed by 4-hydroxy-tetrahydrodipicolinate synthase: FM071_06300.
4. (2S,4S)-4-Hydroxy-2,3,4,5-tetrahydrodipicolinate <=> 2,3,4,5-Tetrahydrodipicolinate. 2,3,4,5-Tetrahydrodipicolinate + NAD+ + H2O <=> (2S,4S)-4-Hydroxy-2,3,4,5-tetrahydrodipicolinate + NADH + H+ (R04198, EC 1.17.1.8). Catalysed by 4-hydroxy-tetrahydrodipicolinate reductase: FM071_08700. Alternatively: 2,3,4,5-Tetrahydrodipicolinate + NADP+ + H2O <=> (2S,4S)-4-Hydroxy-2,3,4,5-tetrahydrodipicolinate + NADPH + H+ (R04199, EC 1.17.1.8). Catalysed by 4-hydroxy-tetrahydrodipicolinate reductase: FM071_08700.
5. 2,3,4,5-Tetrahydrodipicolinate <=> LL-2,6-Diaminoheptanedioate. Reaction R07613. No gene is listed for this step.
6. LL-2,6-Diaminoheptanedioate <=> meso-2,6-Diaminoheptanedioate (R02735, EC 5.1.1.7). Catalysed by diaminopimelate epimerase: FM071_10140.
7. meso-2,6-Diaminoheptanedioate <=> L-Lysine. meso-2,6-Diaminoheptanedioate <=> L-Lysine + CO2 (R00451, EC 4.1.1.20). Catalysed by diaminopimelate decarboxylase: lysA (FM071_07885).

[Reaction sequence 13 (genes listed for only part of it)]
1. L-Glutamyl-tRNA(Glu) <=> (S)-4-Amino-5-oxopentanoate. Reaction R04109 (FM071_03840), as in step 2 of reaction sequence 3.
2. (S)-4-Amino-5-oxopentanoate <=> 5-Aminolevulinate. Reaction R02272 (hemL), as in step 3 of reaction sequence 3.
3. 5-Aminolevulinate <=> Porphobilinogen. Reaction R00036 (hemB), as in step 4 of reaction sequence 3.
4. Porphobilinogen <=> Hydroxymethylbilane. Reaction R00084 (hemC), as in step 5 of reaction sequence 3.
5. Hydroxymethylbilane <=> Uroporphyrinogen III. Reaction R03165 (FM071_08545), as in step 6 of reaction sequence 3.
6. Uroporphyrinogen III <=> Precorrin 2. 2 S-Adenosyl-L-methionine + Uroporphyrinogen III <=> 2 S-Adenosyl-L-homocysteine + Precorrin 2 (R03194, EC 2.1.1.107). Catalysed by uroporphyrin-III C-methyltransferase: cobA (FM071_03510).
7. Precorrin 2 <=> Sirohydrochlorin. Precorrin 2 + NAD+ <=> Sirohydrochlorin + NADH + H+ (R03947, EC 1.3.1.76). Catalysed by precorrin-2 dehydrogenase: FM071_03450.
8. Sirohydrochlorin <=> Siroheme. Reaction R02864. No gene is listed for this step.

[Reaction sequence 14 (genes listed for only part of it)]
1. Ammonia <=> L-Glutamine. ATP + L-Glutamate + Ammonia <=> ADP + Orthophosphate + L-Glutamine (R00253, EC 6.3.1.2). Catalysed by glutamine synthetase: glnA (FM071_08900).
2. L-Glutamine <=> Carbamoyl phosphate. 2 ATP + L-Glutamine + HCO3- + H2O <=> 2 ADP + Orthophosphate + L-Glutamate + Carbamoyl phosphate (R00575, EC 6.3.5.5). Catalysed by carbamoyl-phosphate synthase large subunit: carB (FM071_07040); carbamoyl-phosphate synthase small subunit: carA (FM071_09460).
3. Carbamoyl phosphate <=> L-Citrulline. Carbamoyl phosphate + L-Ornithine <=> Orthophosphate + L-Citrulline (R01398, EC 2.1.3.3). Catalysed by ornithine carbamoyltransferase: argF (FM071_01495).
4. L-Citrulline <=> N-(L-Arginino)succinate. ATP + L-Citrulline + L-Aspartate <=> AMP + Diphosphate + N-(L-Arginino)succinate (R01954, EC 6.3.4.5). Catalysed by argininosuccinate synthase: FM071_03695.
5. N-(L-Arginino)succinate <=> L-Arginine. N-(L-Arginino)succinate <=> Fumarate + L-Arginine (R01086, EC 4.3.2.1). Catalysed by argininosuccinate lyase: argH (FM071_03875).
6. L-Arginine <=> CO2 + Ammonia. Reaction R13308. No gene is listed for this step.

[Reaction sequence 15 (genes listed for only part of it)]
1. Dimethylallyl diphosphate + Isopentenyl diphosphate <=> Geranyl diphosphate. Dimethylallyl diphosphate + Isopentenyl diphosphate <=> Diphosphate + Geranyl diphosphate (R01658, EC 2.5.1.1). Catalysed by farnesyl diphosphate synthase: FM071_01195.
2. Geranyl diphosphate + Isopentenyl diphosphate <=> trans,trans-Farnesyl diphosphate. Geranyl diphosphate + Isopentenyl diphosphate <=> Diphosphate + trans,trans-Farnesyl diphosphate (R02003, EC 2.5.1.10). Catalysed by farnesyl diphosphate synthase: FM071_01195.
3. trans,trans-Farnesyl diphosphate + Isopentenyl diphosphate <=> Geranylgeranyl diphosphate. Reaction R02061. No gene is listed for this step.

[Reaction sequence 16 (genes listed for only part of it)]
1. D-Glucose 1-phosphate <=> dTDP-glucose. dTTP + D-Glucose 1-phosphate <=> Diphosphate + dTDP-glucose (R02328, EC 2.7.7.24). Catalysed by glucose-1-phosphate thymidylyltransferase: rfbA (FM071_07385).
2. dTDP-glucose <=> dTDP-4-oxo-6-deoxy-D-glucose. dTDP-glucose <=> dTDP-4-oxo-6-deoxy-D-glucose + H2O (R06513, EC 4.2.1.46). Catalysed by dTDP-glucose 4,6-dehydratase: rfbB (FM071_07380).
3. dTDP-4-oxo-6-deoxy-D-glucose <=> dTDP-4-dehydro-beta-L-rhamnose. Reaction R06514. No gene is listed for this step.
4. dTDP-4-dehydro-beta-L-rhamnose <=> dTDP-L-rhamnose. Reaction R02777. No gene is listed for this step.

[Further reactions]
* trans-Anhydromevalonate 5-phosphate <=> Isopentenyl phosphate. trans-Anhydromevalonate 5-phosphate <=> Isopentenyl phosphate + CO2 (R12895, EC 4.1.1.126). Catalysed by flavin prenyltransferase: FM071_05250.
* 2-Phosphoglycolate <=> Glycolate. 2-Phosphoglycolate + H2O <=> Glycolate + Orthophosphate (R01334, EC 3.1.3.18). Catalysed by phosphoglycolate phosphatase: FM071_04605, FM071_09325.
* Glycolate + Oxygen <=> Glyoxylate + Hydrogen peroxide (R00475, EC 1.1.3.15). Catalysed by glycolate dehydrogenase FAD-linked subunit: FM071_01405; glycolate dehydrogenase iron-sulfur subunit: FM071_07310.
* Glycine <=> L-Serine. 5,10-Methylenetetrahydrofolate + Glycine + H2O <=> Tetrahydrofolate + L-Serine (R00945, EC 2.1.2.1). Catalysed by glycine hydroxymethyltransferase: FM071_06595.
* Glycine <=> Ammonia. Glycine + Tetrahydrofolate + NAD+ <=> 5,10-Methylenetetrahydrofolate + Ammonia + CO2 + NADH + H+ (R01221, EC 1.4.1.27). Catalysed by dihydrolipoyl dehydrogenase: FM071_05580.
* Demethylmenaquinol <=> Menaquinol. Demethylmenaquinol + S-Adenosyl-L-methionine <=> Menaquinol + S-Adenosyl-L-homocysteine (R09736, EC 2.1.1.163). Catalysed by demethylmenaquinone methyltransferase / 2-methoxy-6-polyprenyl-1,4-benzoquinol methylase: ubiE (FM071_02860).
* 4-Hydroxybenzoate + all-trans-Polyprenyl diphosphate <=> 4-Hydroxy-3-polyprenylbenzoate. all-trans-Polyprenyl diphosphate + 4-Hydroxybenzoate <=> 4-Hydroxy-3-polyprenylbenzoate + Diphosphate (R05000, EC 2.5.1.39). Catalysed by 4-hydroxybenzoate polyprenyltransferase: FM071_01630.
* 4-Hydroxy-3-polyprenylbenzoate <=> 2-Polyprenylphenol. 2-Polyprenylphenol + CO2 <=> 4-Hydroxy-3-polyprenylbenzoate (R04985, EC 4.1.1.98). Catalysed by 4-hydroxy-3-polyprenylbenzoate decarboxylase: FM071_03865; flavin prenyltransferase: FM071_05250.
* 2-Methoxy-6-all-trans-polyprenyl-1,4-benzoquinol <=> 5-Methoxy-2-methyl-3-(all-trans-polyprenyl)benzene-1,4-diol. S-Adenosyl-L-methionine + 2-Methoxy-6-all-trans-polyprenyl-1,4-benzoquinol <=> S-Adenosyl-L-homocysteine + 5-Methoxy-2-methyl-3-(all-trans-polyprenyl)benzene-1,4-diol (R09737, EC 2.1.1.201). Catalysed by demethylmenaquinone methyltransferase / 2-methoxy-6-polyprenyl-1,4-benzoquinol methylase: ubiE.
* D-Mannose 6-phosphate <=> D-Mannose 1-phosphate (R01818, EC 5.4.2.8). Catalysed by phosphomannomutase / phosphoglucomutase: FM071_02520.
* Anthraniloyl-CoA <=> 2-Methylquinolin-4-ol. Anthraniloyl-CoA + 2 Malonyl-CoA <=> 2-Methylquinolin-4-ol + 3 CO2 + 3 CoA (R12049, EC 2.3.1.-). Catalysed by acyl carrier protein: acpP (FM071_02085).
* Indoleglycerol phosphate <=> Indole. Indoleglycerol phosphate <=> Indole + D-Glyceraldehyde 3-phosphate (R02340, EC 4.2.1.20). Catalysed by tryptophan synthase alpha chain: trpA; tryptophan synthase beta chain: trpB.
* L-Methionine <=> S-Adenosyl-L-methionine. Orthophosphate + Diphosphate + S-Adenosyl-L-methionine <=> ATP + L-Methionine + H2O (R00177, EC 2.5.1.6). Catalysed by S-adenosylmethionine synthetase: FM071_01805.
* Citrate <=> cis-Aconitate. Citrate <=> cis-Aconitate + H2O (R01325, EC 4.2.1.3). Catalysed by aconitate hydratase 2 / 2-methylisocitrate dehydratase: acnB (FM071_05220).
* cis-Aconitate <=> Isocitrate. Isocitrate <=> cis-Aconitate + H2O (R01900, EC 4.2.1.3). Catalysed by aconitate hydratase 2 / 2-methylisocitrate dehydratase: acnB.
* (S)-Malate <=> Oxaloacetate. (S)-Malate + NAD+ <=> Oxaloacetate + NADH + H+ (R00342, EC 1.1.1.37). Catalysed by malate dehydrogenase: mdh (FM071_05185).
* Chorismate <=> Prephenate (R01715, EC 5.4.99.5). Catalysed by chorismate mutase / prephenate dehydratase: pheA (FM071_07875).
* Prephenate <=> Phenylpyruvate. Prephenate <=> Phenylpyruvate + H2O + CO2 (R01373, EC 4.2.1.51). Catalysed by chorismate mutase / prephenate dehydratase: pheA.
* Phenylpyruvate <=> L-Phenylalanine. L-Phenylalanine + 2-Oxoglutarate <=> Phenylpyruvate + L-Glutamate (R00694, EC 2.6.1.1, 2.6.1.9). Catalysed by aspartate aminotransferase: FM071_05285; histidinol-phosphate aminotransferase: FM071_07870.
* Siroheme <=> 12,18-Didecarboxysiroheme. Siroheme <=> 12,18-Didecarboxysiroheme + 2 CO2 (R12000, EC 4.1.1.111). Catalysed by siroheme decarboxylase: FM071_03445.

This pathway is Biosynthesis of secondary metabolites - Sulfurimonas paralvinellae.
KEGG pathway spal01110
Class: Pathway map
